AGORA2 Staphylococcus aureus subsp aureus str Newman: Butanoate metabolism
Organism: Staphylococcus aureus subsp aureus str Newman
5 reactions and 5 genes.

- (S)-2-Acetolactate + H+ → (R)-Acetoin + CO2 in the cytosol. acetolactate decarboxylase (EC 4.1.1.5), encoded by CNH35_RS12475 or CNH35_RS14650.
- (R)-Acetoin + CoA + NAD+ ⇌ Acetaldehyde + Acetyl-CoA + H+ + NADH in the cytosol. acetoin dehydrogenase complex (EC 2.3.1.190), no gene assigned.
- R R 2 3 Butanediol + NAD+ ⇌ (R)-Acetoin + H+ + NADH in the cytosol. R R butanediol dehydrogenase (EC 1.1.1.4), encoded by CNH35_RS00420.
- crotonoyl-CoA(4-) + H+ + NADH ⇌ Butanoyl-CoA + NAD+ in the cytosol. acyl-CoA dehydrogenase (butanoyl-CoA) (EC 1.3.8.1), encoded by CNH35_RS12885 or CNH35_RS00680.
- H+ + trans-Hex-2-enoyl-CoA + NADH ⇌ Hexanoyl-CoA (n-C6:0CoA) + NAD+ in the cytosol. acyl-CoA dehydrogenase (hexanoyl-CoA) (EC 1.3.8.1), encoded by CNH35_RS12885 or CNH35_RS00680.

Genes: CNH35_RS12475, CNH35_RS14650, CNH35_RS12885, CNH35_RS00680, CNH35_RS00420